output_orthofinder_from_IAI1 (PaulineGHG/aucomana): fatty acid beta-oxidation II (peroxisome)
Organism: an organism or community that the file does not name
4 reactions and 6 genes.

- a 2,3,4-saturated fatty acid + CoA + ATP -> a 2,3,4-saturated fatty acyl CoA + diphosphate + AMP in the cytosol. 2,3,4-saturated fatty acyl-CoA synthetase, encoded by UTI89_C1999.
- a (2E)-2-enoyl-CoA + H2O -> a 2,3,4-saturated (3S)-3-hydroxyacyl-CoA in the cytosol. enoyl-CoA hydratase-isomerase, encoded by (UTI89_C4431) or (UTI89_C2625).
- a 2,3,4-saturated (3S)-3-hydroxyacyl-CoA + NAD+ -> NADH + a 2,3,4-saturated 3-oxoacyl-CoA + H+ in the cytosol. putative 3-hydroxyacyl-CoA dehydrogenase, encoded by (UTI89_C4431) or (UTI89_C2220) or (UTI89_C2625).
- CoA + a 2,3,4-saturated 3-oxoacyl-CoA -> a 2,3,4-saturated fatty acyl CoA + acetyl-CoA in the cytosol. beta-ketoacyl-CoA thiolase, anaerobic, subunit, encoded by (UTI89_C4430) or (UTI89_C2626).

Genes: UTI89_C1999, UTI89_C4431, UTI89_C2625, UTI89_C4430, UTI89_C2626, UTI89_C2220